Nucleotide salvage pathway in Staphylococcus aureus M0769
Subsystem of AGORA2 Staphylococcus aureus M0769, a genome-scale metabolic model of Staphylococcus aureus M0769, version 2.01. It holds 4 reactions and 4 genes.

1. Adenine Phosphoribosyltransferase (ADPT), EC 2.4.2.7, 2.4.2.8
   Adenine + 5-Phospho-alpha-D-ribose 1-diphosphate -> AMP + Diphosphate  (cytosol)
   Genes: U3C_RS11645

2. Guanine Phosphoribosyltransferase (GUAPRT), EC 2.4.2.22, 2.4.2.7, 2.4.2.8
   Guanine + 5-Phospho-alpha-D-ribose 1-diphosphate -> GMP + Diphosphate  (cytosol)
   Genes: U3C_RS06175

3. Hypoxanthine Phosphoribosyltransferase (Hypoxanthine) (HXPRT), EC 2.4.2.8
   Hypoxanthine + 5-Phospho-alpha-D-ribose 1-diphosphate -> IMP + Diphosphate  (cytosol)
   Genes: U3C_RS06175

4. uracil phosphoribosyltransferase (UPPRT), EC 2.4.2.9
   5-Phospho-alpha-D-ribose 1-diphosphate + uracil -> Diphosphate + UMP  (cytosol)
   Genes: (U3C_RS14350 or U3C_RS09505) and U3C_RS09505

Genes: U3C_RS11645, U3C_RS06175, U3C_RS14350, U3C_RS09505